Reactions with no subsystem in an organism or community that the file does not name
Subsystem of L_lactis_fbc (behzadk/ParaGEM), a genome-scale metabolic model of an organism or community that the file does not name. It holds 11 reactions and 9 genes.

1. Glutathione peroxidase (GTHPe_1)
   Oxidized glutathione + 2 H2O ⇌ 2 Reduced glutathione + Hydrogen peroxide  (extracellular space)
   Genes: AAK05462_1

2. IMP cyclohydrolase (ICH), EC 3.5.4.10
   5-Formamido-1-(5-phospho-D-ribosyl)imidazole-4-carboxamide → H2O + IMP  (cytosol)
   Genes: AAK05616_1

3. Acetohydroxy acid isomeroreductase (KARA1i), EC 1.1.1.86
   (S)-2-Acetolactate + H+ + NADPH → (R)-2,3-Dihydroxy-3-methylbutanoate + NADP+  (cytosol)
   Genes: AAK05324_1

4. Nicotinate phosphoribosyltransferase (NCTPPRT)
   Nicotinate D-ribonucleotide + Diphosphate ⇌ H+ + Nicotinate + 5-Phospho-alpha-D-ribose 1-diphosphate  (cytosol)
   Genes: AAK05198_1

5. Pyruvate synthase (POR_2)
   CoA + Pyruvate + Ferredoxin (oxidized form 4:2) ⇌ Acetyl-CoA + CO2 + H+ + Ferredoxin (reduced form 4:2)  (cytosol)
   Genes: AAK04520_1

6. Hydroxymethylglutaryl CoA synthase (ir) (HMGCOASi), EC 2.3.3.10
   Acetoacetyl-CoA + Acetyl-CoA + H2O → CoA + H+ + Hydroxymethylglutaryl CoA C27H39N7O20P3S  (cytosol)
   Genes: AAK05670_1

7. Hydroxymethylglutaryl CoA reductase (ir) (HMGCOARi), EC 1.1.1.34
   2 H+ + 2 NADPH + Hydroxymethylglutaryl CoA C27H39N7O20P3S → CoA + 2 NADP+ + R Mevalonate  (cytosol)
   Genes: AAK05668_1

8. SCYSSL (SCYSSL_1)
   2 Reduced glutathione + S-Sulfo-L-cysteine ⇌ L-Cysteine + Oxidized glutathione + H+ + Sulfite  (cytosol)

9. O succinylhomoserine lyase  L cysteine (SHSL1_1)
   L-Cysteine + O-Succinyl-L-homoserine → H+ + Succinate + L Cystathionine  (cytosol)
   Genes: AAK06015_1

10. Cystathionine g lyase (CYSTGL_1)
   H2O + L Cystathionine → 2-Oxobutanoate + L-Cysteine + Ammonium  (cytosol)
   Genes: AAK04879_1

11. Biomass reaction (Growth)
   0.0002165 10-Formyltetrahydrofolate + 0.498716 L-Alanine + 0.0002165 S-Adenosyl-L-methionine + 0.28717 L-Arginine + 0.234029 L-Asparagine + 0.234029 L-Aspartate + 52.5472 ATP + 0.00505328 Calcium + 0.00505328 Chloride + 0.00055921 CoA + 9.70851e-05 Co2+ + 0.129616 CTP + 0.000688333 Cu2+ + 0.0889105 L-Cysteine + 0.0254033 DATP + 0.0262295 DCTP + 0.0262295 DGTP + 0.0254033 DTTP + 0.0002165 FAD + 0.00651927 Fe2+ + 0.00758041 Fe3+ + 0.255489 L-Glutamine + 0.255489 L-Glutamate + 0.59478 Glycine + 0.000970851 Glycerol teichoic acid n45 unlinked unsubstituted + 0.000970851 Glycerol teichoic acid n45 unlinked D ala substituted + 0.000970851 Glycerol teichoic acid n45 unlinked glucose substituted + 0.208826 GTP + 47.1848 H2O + 0.0919765 L-Histidine + 0.28206 L-Isoleucine + 0.189503 Potassium + 0.437399 L-Leucine + 4.85426e-05 Lipoteichoic acid n24 linked glucose substituted + 4.85426e-05 Lipoteichoic acid n24 linked N acetyl D glucosamine + 4.85426e-05 Lipoteichoic acid n24 linked D alanine substituted + 4.85426e-05 Lipoteichoic acid n24 linked unsubstituted + 0.333158 L-Lysine + 0.149206 L-Methionine + 0.00842213 Magnesium + 0.0002165 5,10-Methylenetetrahydrofolate + 0.000670858 Mn2+ + 9.70851e-05 Menaquinol 8 + 0.00177763 NAD+ + 0.00043397 NADP+ + 0.00970851 Peptidoglycan subunit of Bacillus subtilis + 0.179865 L-Phenylalanine + 0.214611 L-Proline + 0.0002165 Pyridoxal 5'-phosphate + 0.0002165 Riboflavin + 0.209502 L-Serine + 0.00421155 Sulfate + 0.0002165 5,6,7,8-Tetrahydrofolate + 0.0002165 Thiamine diphosphate + 0.246292 L-Threonine + 0.0551861 L-Tryptophan + 0.133876 L-Tyrosine + 0.139904 UTP + 0.410827 L-Valine + 0.00033106 Zinc → 52.3774 ADP + 52.3774 H+ + 52.3732 Phosphate + 0.751345 Diphosphate  (cytosol)